1262882.0 (lanl/friendlyNets): Citrate cycle (TCA cycle)
Organism: Eubacterium sp. CAG:180
6 reactions and 5 genes.
The model file names no subsystems; reactions are grouped by the subsystem or pathway that their identifiers have in BiGG, VMH, KEGG or MetaCyc, so a group may be only a fragment of its pathway.

- ATP + Pyruvate + H2CO3 => ADP + Phosphate + Oxaloacetate + H+ in the cytosol. Pyruvate:carbon-dioxide ligase (ADP-forming) (EC 6.4.1.1), encoded by CCY92613.1.
- H2O + Acetyl-CoA + Oxaloacetate => CoA + H+ + Citrate in the cytosol. acetyl-CoA:oxaloacetate C-acetyltransferase (thioester-hydrolysing) (EC 2.3.3.1, 2.3.3.16, 2.3.3.3), encoded by CCY91860.1.
- Citrate <=> H2O + cis-Aconitate in the cytosol. citrate hydro-lyase (cis-aconitate-forming) (EC 4.2.1.3, 4.2.1.4), encoded by CCY91122.1.
- Isocitrate <=> cis-Aconitate + H2O in the cytosol. isocitrate hydro-lyase (cis-aconitate-forming) (EC 4.2.1.3), encoded by CCY91122.1.
- L-Malate <=> H2O + Fumarate in the cytosol. (S)-malate hydro-lyase (fumarate-forming) (EC 4.2.1.2), encoded by CCY90506.1 or CCY90041.1.
- ATP + CoA + Succinate => ADP + Phosphate + Succinyl-CoA in the cytosol. Succinate:CoA ligase (ADP-forming) (EC 6.2.1.5), no gene assigned.

Genes: CCY92613.1, CCY90506.1, CCY90041.1, CCY91122.1, CCY91860.1